One subsystem of L_lactis_310 (DriesClose/Validation-PaRMMoSaHN), a genome-scale metabolic model of an organism or community that the file does not name: 3 reactions.

- ATP + CoA + Acetate → PPi + H+ + AMP + Acetyl-CoA in the cytosol. Acetate:CoA ligase (AMP-forming) (EC 6.2.1.1), no gene assigned.
- ATP + Acetate → PPi + Acetyl adenylate in the cytosol. ATP:acetate adenylyltransferase (EC 6.2.1.1), no gene assigned.
- CoA + Acetyl adenylate → H+ + AMP + Acetyl-CoA in the cytosol. acetyl adenylate:CoA acetyltransferase (EC 6.2.1.1), no gene assigned.

Subsystem: PWY-8328